TRUNC_070 (petemeng/metagenomics-best-practices), a genome-scale metabolic model of an organism or community that the file does not name: subsystems with one or two reactions (part 2 of 3)

D-mannose degradation I
- D-mannose-6-phosphate <-> D-fructose-6-phosphate in the cytosol. D-mannose-6-phosphate aldose-ketose-isomerase (EC 5.3.1.8), encoded by TRUNC_070__k141_56029_23.
- D-mannose-6-phosphate <-> 6-O-phosphonato-beta-D-fructofuranose in the cytosol. D-mannose-6-phosphate aldose-ketose-isomerase (EC 5.3.1.8), encoded by TRUNC_070__k141_56029_23.

beta-(1,4)-mannan degradation
- D-mannose-6-phosphate <-> D-fructose-6-phosphate in the cytosol. D-mannose-6-phosphate aldose-ketose-isomerase (EC 5.3.1.8), encoded by TRUNC_070__k141_56029_23.
- D-mannose-6-phosphate <-> 6-O-phosphonato-beta-D-fructofuranose in the cytosol. D-mannose-6-phosphate aldose-ketose-isomerase (EC 5.3.1.8), encoded by TRUNC_070__k141_56029_23.

beta-1,4-D-mannosyl-N-acetyl-D-glucosamine degradation
- D-mannose-6-phosphate <-> D-fructose-6-phosphate in the cytosol. D-mannose-6-phosphate aldose-ketose-isomerase (EC 5.3.1.8), encoded by TRUNC_070__k141_56029_23.
- D-mannose-6-phosphate <-> 6-O-phosphonato-beta-D-fructofuranose in the cytosol. D-mannose-6-phosphate aldose-ketose-isomerase (EC 5.3.1.8), encoded by TRUNC_070__k141_56029_23.

3-oxoadipate degradation
- CoA + 3-Oxoadipyl-CoA -> Acetyl-CoA + Succinyl-CoA in the cytosol. Succinyl-CoA:acetyl-CoA C-acyltransferase (EC 2.3.1.16, 2.3.1.9), encoded by TRUNC_070__k141_18579_16 or TRUNC_070__k141_56029_11.

4-methylcatechol degradation (ortho cleavage)
- CoA + 3-Oxoadipyl-CoA -> Acetyl-CoA + Succinyl-CoA in the cytosol. Succinyl-CoA:acetyl-CoA C-acyltransferase (EC 2.3.1.16, 2.3.1.9), encoded by TRUNC_070__k141_18579_16 or TRUNC_070__k141_56029_11.

CDP-diacylglycerol biosynthesis I
- H+ + NADH + Glycerone-phosphate -> NAD + Glycerol-3-phosphate in the cytosol. sn-Glycerol-3-phosphate:NAD+ 2-oxidoreductase (EC 1.1.1.94), encoded by TRUNC_070__k141_42102_20.
- H+ + NADPH + Glycerone-phosphate -> NADP + Glycerol-3-phosphate in the cytosol. sn-Glycerol-3-phosphate:NADP+ 2-oxidoreductase (EC 1.1.1.94), encoded by TRUNC_070__k141_42102_20.

CDP-diacylglycerol biosynthesis III
- H+ + NADH + Glycerone-phosphate -> NAD + Glycerol-3-phosphate in the cytosol. sn-Glycerol-3-phosphate:NAD+ 2-oxidoreductase (EC 1.1.1.94), encoded by TRUNC_070__k141_42102_20.
- H+ + NADPH + Glycerone-phosphate -> NADP + Glycerol-3-phosphate in the cytosol. sn-Glycerol-3-phosphate:NADP+ 2-oxidoreductase (EC 1.1.1.94), encoded by TRUNC_070__k141_42102_20.

CDP-diacylglycerol biosynthesis II
- H+ + NADH + Glycerone-phosphate -> NAD + Glycerol-3-phosphate in the cytosol. sn-Glycerol-3-phosphate:NAD+ 2-oxidoreductase (EC 1.1.1.94), encoded by TRUNC_070__k141_42102_20.
- H+ + NADPH + Glycerone-phosphate -> NADP + Glycerol-3-phosphate in the cytosol. sn-Glycerol-3-phosphate:NADP+ 2-oxidoreductase (EC 1.1.1.94), encoded by TRUNC_070__k141_42102_20.

thiosulfate oxidation I (to tetrathionate)
- 3 H+ + 3 NADPH + Sulfite -> 3 H2O + 3 NADP + H2S in the cytosol. hydrogen-sulfide:NADP+ oxidoreductase (EC 1.8.1.2), encoded by TRUNC_070__k141_16170_43 and TRUNC_070__k141_16170_44.

L-cysteine degradation III
- 2-Oxoglutarate + L-Cysteine <-> L-Glutamate + Mercaptopyruvate in the cytosol. L-Cysteine:2-oxoglutarate aminotransferase (EC 2.6.1.1, 2.6.1.57, 2.6.1.27), encoded by TRUNC_070__k141_49171_5 or TRUNC_070__k141_55353_4.

beta-alanine degradation II
- L-Alanine + 3-Oxopropanoate <-> Pyruvate + beta-Alanine in the cytosol. L-Alanine:3-oxopropanoate aminotransferase (EC 2.6.1.18), encoded by TRUNC_070__k141_20443_64.
- L-Alanine + 3-Oxo-2-methylpropanoate <-> Pyruvate + L-3-Amino-isobutyrate in the cytosol. L-Alanine:3-oxopropanoate aminotransferase (EC 2.6.1.18), encoded by TRUNC_070__k141_20443_64.

glycine biosynthesis I
- H2O + Glycine + 5-10-Methylenetetrahydrofolate <-> L-Serine + Tetrahydrofolate in the cytosol. 5,10-Methylenetetrahydrofolate:glycine hydroxymethyltransferase (EC 2.1.2.1), encoded by TRUNC_070__k141_50134_90.
- L-Serine + H4MPT -> H2O + Glycine + 5,10-Methylenetetrahydromethanopterin in the cytosol. 5,10-methylenetetrahydromethanopterin:glycine hydroxymethyltransferase (EC 2.1.2.1), encoded by TRUNC_070__k141_50134_90. Closed in the default model.

4-hydroxy-2(1H)-quinolone biosynthesis
- NH3 + Chorismate -> Pyruvate + H+ + H2O + Anthranilate in the cytosol. chorismate pyruvate-lyase (amino-accepting; anthranilate-forming) (EC 4.1.3.27), encoded by TRUNC_070__k141_20443_52.
- L-Glutamine + Chorismate -> Pyruvate + H+ + L-Glutamate + Anthranilate in the cytosol. Chorismate pyruvate-lyase (amino-accepting) (EC 4.1.3.27), encoded by TRUNC_070__k141_20443_52.

cytidine-5'-diphosphate-glycerol biosynthesis
- NAD + Glycerol <-> H+ + NADH + D-Glyceraldehyde in the cytosol. Glycerol:NAD+ oxidoreductase (EC 1.1.1.1), encoded by TRUNC_070__k141_11329_27 or TRUNC_070__k141_2431_24.

PRPP biosynthesis
- ATP + ribose-5-phosphate -> H+ + AMP + PRPP in the cytosol. ATP:D-ribose-5-phosphate diphosphotransferase (EC 2.7.6.1), encoded by TRUNC_070__k141_3608_10.
- ATP + alpha-D-Ribose 5-phosphate -> H+ + AMP + PRPP in the cytosol. ATP:D-ribose-5-phosphate diphosphotransferase (EC 2.7.6.1), encoded by TRUNC_070__k141_3608_10.

RIB5PISOM-RXN-PWY
- ribose-5-phosphate <-> D-Ribulose5-phosphate in the cytosol. D-ribose-5-phosphate aldose-ketose-isomerase (EC 5.3.1.6), encoded by TRUNC_070__k141_33607_17.
- alpha-D-Ribose 5-phosphate <-> D-Ribulose5-phosphate in the cytosol. D-ribose-5-phosphate aldose-ketose-isomerase (EC 5.3.1.6), encoded by TRUNC_070__k141_33607_17.

streptomycin biosynthesis
- Ribose 1-phosphate <-> ribose-5-phosphate in the cytosol. D-Ribose 1,5-phosphomutase (EC 5.4.2.7), no gene assigned.
- Ribose 1-phosphate <-> alpha-D-Ribose 5-phosphate in the cytosol. D-Ribose 1,5-phosphomutase (EC 5.4.2.7), no gene assigned.

glycogen biosynthesis III (from alpha-maltose 1-phosphate)
- Ribose 1-phosphate <-> ribose-5-phosphate in the cytosol. D-Ribose 1,5-phosphomutase (EC 5.4.2.7), no gene assigned.
- Ribose 1-phosphate <-> alpha-D-Ribose 5-phosphate in the cytosol. D-Ribose 1,5-phosphomutase (EC 5.4.2.7), no gene assigned.

CDP-6-deoxy-D-gulose biosynthesis
- Ribose 1-phosphate <-> ribose-5-phosphate in the cytosol. D-Ribose 1,5-phosphomutase (EC 5.4.2.7), no gene assigned.
- Ribose 1-phosphate <-> alpha-D-Ribose 5-phosphate in the cytosol. D-Ribose 1,5-phosphomutase (EC 5.4.2.7), no gene assigned.

GAPDHSYNEC-RXN-PWY
- Phosphate + NAD + Glyceraldehyde3-phosphate <-> H+ + NADH + 1,3-Bisphospho-D-glycerate in the cytosol. D-Glyceraldehyde-3-phosphate:NAD+ oxidoreductase(phosphorylating) (EC 1.2.1.12), encoded by TRUNC_070__k141_55353_13.
- H+ + NADPH + 1,3-Bisphospho-D-glycerate -> Phosphate + NADP + Glyceraldehyde3-phosphate in the cytosol. D-Glyceraldehyde-3-phosphate:NADP+ oxidoreductase(phosphorylating) (EC 1.2.1.13), encoded by TRUNC_070__k141_55353_13.

pyrimidine ribonucleosides salvage II
- H2O + Uridine <-> Uracil + D-Ribose in the cytosol. Uridine ribohydrolase (EC 3.2.2.3), encoded by TRUNC_070__k141_51470_7.
- H2O + Uridine <-> Uracil + beta-D-Ribofuranose in the cytosol. Uridine ribohydrolase (EC 3.2.2.3), encoded by TRUNC_070__k141_51470_7.

L-arginine degradation IV (arginine decarboxylase/agmatine deiminase pathway)
- 2 H+ + H2O + N-Carbamoylputrescine -> CO2 + Putrescine + NH3 in the cytosol. N-Carbamoylputrescine amidohydrolase (EC 3.5.1.53), encoded by TRUNC_070__k141_10972_18.

putrescine biosynthesis II
- 2 H+ + H2O + N-Carbamoylputrescine -> CO2 + Putrescine + NH3 in the cytosol. N-Carbamoylputrescine amidohydrolase (EC 3.5.1.53), encoded by TRUNC_070__k141_10972_18.

putrescine biosynthesis I
- H2O + Agmatine -> Putrescine + Urea in the cytosol. Agmatine amidinohydrolase (EC 3.5.3.11), encoded by TRUNC_070__k141_40894_31.

L-arginine degradation III (arginine decarboxylase/agmatinase pathway)
- H2O + Agmatine -> Putrescine + Urea in the cytosol. Agmatine amidinohydrolase (EC 3.5.3.11), encoded by TRUNC_070__k141_40894_31.

L-histidine degradation IV
- 2-Oxoglutarate + L-Histidine <-> L-Glutamate + Imidazole pyruvate in the cytosol. L-histidine:2-oxoglutarate aminotransferase (EC 2.6.1.38), encoded by TRUNC_070__k141_21507_63.

imidazole-lactate degradation
- 2-Oxoglutarate + L-Histidine <-> L-Glutamate + Imidazole pyruvate in the cytosol. L-histidine:2-oxoglutarate aminotransferase (EC 2.6.1.38), encoded by TRUNC_070__k141_21507_63.

4-hydroxybenzoate biosynthesis II (bacteria)
- Chorismate -> Pyruvate + 4-Hydroxybenzoate in the cytosol. chorismate pyruvate-lyase (4-hydroxybenzoate-forming) (EC 4.1.3.40), encoded by TRUNC_070__k141_3608_21.

tetrahydromethanopterin biosynthesis
- Chorismate -> Pyruvate + 4-Hydroxybenzoate in the cytosol. chorismate pyruvate-lyase (4-hydroxybenzoate-forming) (EC 4.1.3.40), encoded by TRUNC_070__k141_3608_21.

phenolphthiocerol biosynthesis
- Chorismate -> Pyruvate + 4-Hydroxybenzoate in the cytosol. chorismate pyruvate-lyase (4-hydroxybenzoate-forming) (EC 4.1.3.40), encoded by TRUNC_070__k141_3608_21.

p-HBAD biosynthesis
- Chorismate -> Pyruvate + 4-Hydroxybenzoate in the cytosol. chorismate pyruvate-lyase (4-hydroxybenzoate-forming) (EC 4.1.3.40), encoded by TRUNC_070__k141_3608_21.

polybrominated phenols biosynthesis
- Chorismate -> Pyruvate + 4-Hydroxybenzoate in the cytosol. chorismate pyruvate-lyase (4-hydroxybenzoate-forming) (EC 4.1.3.40), encoded by TRUNC_070__k141_3608_21.

polybrominated dihydroxylated diphenyl ethers biosynthesis
- Chorismate -> Pyruvate + 4-Hydroxybenzoate in the cytosol. chorismate pyruvate-lyase (4-hydroxybenzoate-forming) (EC 4.1.3.40), encoded by TRUNC_070__k141_3608_21.

spongiadioxin C biosynthesis
- Chorismate -> Pyruvate + 4-Hydroxybenzoate in the cytosol. chorismate pyruvate-lyase (4-hydroxybenzoate-forming) (EC 4.1.3.40), encoded by TRUNC_070__k141_3608_21.

CMP-2-keto-3-deoxy-D-glycero-D-galacto-nononate biosynthesis
- ATP + D-Mannose -> H+ + ADP + D-mannose-6-phosphate in the cytosol. ATP:D-mannose 6-phosphotransferase (EC 2.7.1.1, 2.7.1.2), encoded by TRUNC_070__k141_12914_18.

ethylene glycol degradation
- H2O + NAD + Glycolaldehyde <-> 2 H+ + NADH + Glycolate in the cytosol. glycolaldehyde:NAD+ oxidoreductase (EC 1.2.1.21), encoded by TRUNC_070__k141_48685_4.
- H2O + NAD + L-Lactaldehyde -> 2 H+ + NADH + L-Lactate in the cytosol. (S)-lactaldehyde:NAD+ oxidoreductase (EC 1.2.1.22), encoded by TRUNC_070__k141_48685_4.

UDP-alpha-D-galacturonate biosynthesis I (from UDP-D-glucuronate)
- UDPglucuronate <-> UDPgalacturonate in the cytosol. UDPglucuronate 4-epimerase (EC 5.1.3.6), encoded by TRUNC_070__k141_22112_4.

ARGDEGRAD-PWY2
- Carbamoylphosphate + Ornithine -> H+ + Phosphate + Citrulline in the cytosol. Carbamoyl-phosphate:L-ornithine carbamoyltransferase (EC 2.1.3.3), encoded by TRUNC_070__k141_50134_85.

L-citrulline degradation
- Carbamoylphosphate + Ornithine -> H+ + Phosphate + Citrulline in the cytosol. Carbamoyl-phosphate:L-ornithine carbamoyltransferase (EC 2.1.3.3), encoded by TRUNC_070__k141_50134_85.

PWY-8187
- Carbamoylphosphate + Ornithine -> H+ + Phosphate + Citrulline in the cytosol. Carbamoyl-phosphate:L-ornithine carbamoyltransferase (EC 2.1.3.3), encoded by TRUNC_070__k141_50134_85.

S-methyl-5'-thioadenosine degradation II
- Phosphate + 5-Methylthioadenosine <-> Adenine + methylthioribose-1-phosphate in the cytosol. S-methyl-5'-thioadenosine:phosphate S-methyl-5-thio-alpha-D-ribosyl-transferase (EC 2.4.2.28), encoded by TRUNC_070__k141_45374_24.
- Phosphate + 5'-Deoxyadenosine -> Adenine + 5-Deoxyribose-1-phosphate in the cytosol. 5-deoxyadenosine phosphorylase (EC 2.4.2.28), encoded by TRUNC_070__k141_45374_24.

5'-deoxyadenosine degradation I
- Phosphate + 5-Methylthioadenosine <-> Adenine + methylthioribose-1-phosphate in the cytosol. S-methyl-5'-thioadenosine:phosphate S-methyl-5-thio-alpha-D-ribosyl-transferase (EC 2.4.2.28), encoded by TRUNC_070__k141_45374_24.
- Phosphate + 5'-Deoxyadenosine -> Adenine + 5-Deoxyribose-1-phosphate in the cytosol. 5-deoxyadenosine phosphorylase (EC 2.4.2.28), encoded by TRUNC_070__k141_45374_24.

UDP-beta-L-arabinose biosynthesis I (from UDP-alpha-D-xylose)
- UDP-L-arabinose <-> UDP-xylose in the cytosol. UDP-L-arabinose 4-epimerase (EC 5.1.3.5), encoded by TRUNC_070__k141_21507_31.

4-deoxy-L-threo-hex-4-enopyranuronate degradation
- NAD + 2-keto-3-deoxygluconate <-> H+ + NADH + 2,5-Diketo-3-deoxy-D-gluconate in the cytosol. 2-Dehydro-3-deoxy-D-gluconate:NAD+ 5-oxidoreductase (EC 1.1.1.125), no gene assigned.

3,6-anhydro-alpha-L-galactopyranose degradation
- NAD + 2-keto-3-deoxygluconate <-> H+ + NADH + 2,5-Diketo-3-deoxy-D-gluconate in the cytosol. 2-Dehydro-3-deoxy-D-gluconate:NAD+ 5-oxidoreductase (EC 1.1.1.125), no gene assigned.

2-deoxy-D-glucose 6-phosphate degradation
- NAD + 2-keto-3-deoxygluconate <-> H+ + NADH + 2,5-Diketo-3-deoxy-D-gluconate in the cytosol. 2-Dehydro-3-deoxy-D-gluconate:NAD+ 5-oxidoreductase (EC 1.1.1.125), no gene assigned.
- NAD + 2-Deoxy-D-gluconate <-> H+ + NADH + 3-Dehydro-2-deoxy-D-gluconate in the cytosol. 2-deoxy-D-gluconate 3-dehydrogenase (EC 1.1.1.125), encoded by TRUNC_070__k141_37150_19.

purine nucleobases degradation I (anaerobic)
- H2O + 5-10-Methenyltetrahydrofolate <-> H+ + 10-Formyltetrahydrofolate in the cytosol. 5,10-Methenyltetrahydrofolate 5-hydrolase(decyclizing) (EC 3.5.4.9), encoded by TRUNC_070__k141_31077_36.

tetrahydrofolate salvage from 5,10-methenyltetrahydrofolate
- H2O + 5-10-Methenyltetrahydrofolate <-> H+ + 10-Formyltetrahydrofolate in the cytosol. 5,10-Methenyltetrahydrofolate 5-hydrolase(decyclizing) (EC 3.5.4.9), encoded by TRUNC_070__k141_31077_36.

geranyl diphosphate biosynthesis
- Isopentenyldiphosphate + DMAPP <-> H+ + PPi + Geranyldiphosphate in the cytosol. Dimethylallyl-diphosphate:isopentenyl-diphosphate (EC 2.5.1.1), encoded by TRUNC_070__k141_40894_18.

trans, trans-farnesyl diphosphate biosynthesis
- Isopentenyldiphosphate + DMAPP <-> H+ + PPi + Geranyldiphosphate in the cytosol. Dimethylallyl-diphosphate:isopentenyl-diphosphate (EC 2.5.1.1), encoded by TRUNC_070__k141_40894_18.
- Isopentenyldiphosphate + Geranyldiphosphate -> H+ + PPi + Farnesyldiphosphate in the cytosol. Geranyl-diphosphate:isopentenyl-diphosphate geranyltrans-transferase (EC 2.5.1.10), encoded by TRUNC_070__k141_40894_18.

bacilysin biosynthesis
- Chorismate -> Prephenate in the cytosol. Chorismate pyruvatemutase (EC 5.4.99.5), encoded by TRUNC_070__k141_55353_5.

4-aminobenzoate biosynthesis
- L-Glutamine + Chorismate <-> L-Glutamate + ADC in the cytosol. chorismate:L-glutamine aminotransferase (EC 2.6.1.85), no gene assigned.
- ADC -> Pyruvate + H+ + ABEE in the cytosol. 4-amino-4-deoxychorismate pyruvate-lyase (EC 4.1.3.38), encoded by TRUNC_070__k141_45374_21.

chloramphenicol biosynthesis
- L-Glutamine + Chorismate <-> L-Glutamate + ADC in the cytosol. chorismate:L-glutamine aminotransferase (EC 2.6.1.85), no gene assigned.

3-dimethylallyl-4-hydroxybenzoate biosynthesis
- NAD + Prephenate -> CO2 + NADH + p-hydroxyphenylpyruvate in the cytosol. Prephenate:NAD+ oxidoreductase(decarboxylating) (EC 1.3.1.12), encoded by TRUNC_070__k141_30190_4.

glucose degradation (oxidative)
- H+ + FAD + GLCN -> FADH2 + 2-Dehydro-D-gluconate in the cytosol. D-Gluconate:(acceptor) 2-oxidoreductase (EC 1.1.99.3), encoded by TRUNC_070__k141_2431_20.

L-ascorbate biosynthesis VI (engineered pathway)
- H+ + FAD + GLCN -> FADH2 + 2-Dehydro-D-gluconate in the cytosol. D-Gluconate:(acceptor) 2-oxidoreductase (EC 1.1.99.3), encoded by TRUNC_070__k141_2431_20.

L-threonine biosynthesis
- ATP + L-Homoserine -> H+ + ADP + O-Phospho-L-homoserine in the cytosol. ATP:L-homoserine O-phosphotransferase (EC 2.7.1.39), encoded by TRUNC_070__k141_50134_51.

3-dehydroquinate biosynthesis I
- H2O + Phosphoenolpyruvate + D-Erythrose4-phosphate -> Phosphate + DAHP in the cytosol. Phosphoenolpyruvate:D-erythrose-4-phosphate C-(1-carboxyvinyl)transferase (phosphate hydrolysing, 2-carboxy-2-oxoethyl-forming) (EC 2.5.1.54), encoded by TRUNC_070__k141_30190_4.
- DAHP -> Phosphate + 5-Dehydroquinate in the cytosol. 2-Dehydro-3-deoxy-D-arabino-heptonate 7-phosphate phosphate-lyase (cyclyzing) (EC 4.2.3.4), encoded by TRUNC_070__k141_51470_39.

coumarins biosynthesis (engineered)
- S-Adenosyl-L-methionine + Caffeoyl-CoA <-> H+ + S-Adenosyl-homocysteine + Feruloyl-CoA in the cytosol. S-Adenosyl-L-methionine:caffeoyl-CoA 3-O-methyltransferase (EC 2.1.1.104), encoded by TRUNC_070__k141_12914_5.
- S-Adenosyl-L-methionine + 5-Hydroxyferuloyl-CoA <-> 2 H+ + S-Adenosyl-homocysteine + Sinapoyl-CoA in the cytosol. S-adenosyl-L-methionine:caffeoyl-CoA 3-O-methyltransferase (EC 2.1.1.104), encoded by TRUNC_070__k141_12914_5.

chitin derivatives degradation
- ATP + GLUM -> H+ + ADP + D-Glucosamine phosphate in the cytosol. ATP:D-glucosamine 6-phosphotransferase (EC 2.7.1.1, 2.7.1.2), encoded by TRUNC_070__k141_12914_18.

L-arginine degradation VIII (arginine oxidase pathway)
- H2O + NAD + 4-Guanidinobutanal <-> 2 H+ + NADH + 4-Guanidinobutanoate in the cytosol. 4-Guanidinobutanal:NAD+ 1-oxidoreductase (EC 1.2.1.54), encoded by TRUNC_070__k141_48685_4.
- H2O + 4-Guanidinobutanoate -> Urea + GABA in the cytosol. 4-Guanidinobutanoate amidinohydrolase (EC 3.5.3.7), encoded by TRUNC_070__k141_40894_31.

L-arginine degradation X (arginine monooxygenase pathway)
- H2O + 4-Guanidinobutanoate -> Urea + GABA in the cytosol. 4-Guanidinobutanoate amidinohydrolase (EC 3.5.3.7), encoded by TRUNC_070__k141_40894_31.

L-arginine degradation XI
- H2O + 4-Guanidinobutanoate -> Urea + GABA in the cytosol. 4-Guanidinobutanoate amidinohydrolase (EC 3.5.3.7), encoded by TRUNC_070__k141_40894_31.
- H2O + 2-Oxo-5-guanidinopentanoate -> Urea + 2-Oxo-5-aminovalerate in the cytosol. rxn02327 (EC 3.5.3.7), encoded by TRUNC_070__k141_40894_31.

L-arginine degradation IX (arginine:pyruvate transaminase pathway)
- H2O + NAD + 4-Guanidinobutanal <-> 2 H+ + NADH + 4-Guanidinobutanoate in the cytosol. 4-Guanidinobutanal:NAD+ 1-oxidoreductase (EC 1.2.1.54), encoded by TRUNC_070__k141_48685_4.
- H2O + 4-Guanidinobutanoate -> Urea + GABA in the cytosol. 4-Guanidinobutanoate amidinohydrolase (EC 3.5.3.7), encoded by TRUNC_070__k141_40894_31.

Entner-Doudoroff shunt
- 6-Phospho-D-gluconate -> H2O + 2-Keto-3-deoxy-6-phosphogluconate in the cytosol. 6-Phospho-D-gluconate hydro-lyase(2-dehydro-3-deoxy-6-phospho-D-gluconate-forming) (EC 4.2.1.12), encoded by TRUNC_070__k141_20443_144.
- 6-Phospho-D-gluconate -> H2O + 2-Dehydro-3-deoxy-D-galactonate 6-phosphate in the cytosol. 6-Phospho-D-gluconate hydro-lyase(2-dehydro-3-deoxy-6-phospho-D-gluconate-forming) (EC 4.2.1.12), encoded by TRUNC_070__k141_20443_144.

geranylgeranyl diphosphate biosynthesis
- Farnesyldiphosphate + Isopentenyldiphosphate -> H+ + PPi + Geranylgeranyl diphosphate in the cytosol. trans,trans-Farnesyl-diphosphate:isopentenyl-diphosphate farnesyltranstransferase (EC 2.5.1.29), encoded by TRUNC_070__k141_40894_18.

pyrimidine deoxyribonucleosides salvage
- 5-10-Methylenetetrahydrofolate + dUMP -> Dihydrofolate + dTMP in the cytosol. 5,10-Methylenetetrahydrofolate:dUMP C-methyltransferase (EC 2.1.1.45), encoded by TRUNC_070__k141_21507_142.
- 5-10-Methylenetetrahydrofolate + dUMP + FMNH2 <-> H+ + FMN + Tetrahydrofolate + dTMP in the cytosol. TMDSf (EC 2.1.1.45), encoded by TRUNC_070__k141_21507_142.

cyclohexanol degradation
- H+ + NADH + Cyclohexanone <-> NAD + Hexalin in the cytosol. cyclohexanol:NAD+ oxidoreductase (EC 1.1.1.90), encoded by TRUNC_070__k141_11329_27.
- H2O + NADP + 6-Oxohexanoate <-> 2 H+ + NADPH + Adipate in the cytosol. 6-Oxohexanoate:NADP oxidoreductase (EC 1.2.1.4), encoded by TRUNC_070__k141_48685_4.

fucose degradation
- L-Fuculose1-phosphate <-> Glycerone-phosphate + L-Lactaldehyde in the cytosol. L-Fuculose-1-phosphate lactaldehyde-lyase (EC 4.1.2.17), encoded by TRUNC_070__k141_20443_86.

dTDP-D-forosamine biosynthesis
- Glucose-1-phosphate + TTP <-> PPi + dTDPglucose in the cytosol. dTTP:alpha-D-glucose-1-phosphate thymidylyltransferase (EC 2.7.7.24), encoded by TRUNC_070__k141_21507_33.
- dTDPglucose -> H2O + dTDP-4-oxo-6-deoxy-D-glucose in the cytosol. dTDPglucose 4,6-hydro-lyase (EC 4.2.1.46), encoded by TRUNC_070__k141_21924_17.

dTDP-3-acetamido-alpha-D-fucose biosynthesis
- Glucose-1-phosphate + TTP <-> PPi + dTDPglucose in the cytosol. dTTP:alpha-D-glucose-1-phosphate thymidylyltransferase (EC 2.7.7.24), encoded by TRUNC_070__k141_21507_33.
- dTDPglucose -> H2O + dTDP-4-oxo-6-deoxy-D-glucose in the cytosol. dTDPglucose 4,6-hydro-lyase (EC 4.2.1.46), encoded by TRUNC_070__k141_21924_17.

dTDP-D-olivose, dTDP-D-oliose and dTDP-D-mycarose biosynthesis
- Glucose-1-phosphate + TTP <-> PPi + dTDPglucose in the cytosol. dTTP:alpha-D-glucose-1-phosphate thymidylyltransferase (EC 2.7.7.24), encoded by TRUNC_070__k141_21507_33.
- dTDPglucose -> H2O + dTDP-4-oxo-6-deoxy-D-glucose in the cytosol. dTDPglucose 4,6-hydro-lyase (EC 4.2.1.46), encoded by TRUNC_070__k141_21924_17.

dTDP-L-olivose biosynthesis
- Glucose-1-phosphate + TTP <-> PPi + dTDPglucose in the cytosol. dTTP:alpha-D-glucose-1-phosphate thymidylyltransferase (EC 2.7.7.24), encoded by TRUNC_070__k141_21507_33.
- dTDPglucose -> H2O + dTDP-4-oxo-6-deoxy-D-glucose in the cytosol. dTDPglucose 4,6-hydro-lyase (EC 4.2.1.46), encoded by TRUNC_070__k141_21924_17.

dTDP-L-mycarose biosynthesis
- Glucose-1-phosphate + TTP <-> PPi + dTDPglucose in the cytosol. dTTP:alpha-D-glucose-1-phosphate thymidylyltransferase (EC 2.7.7.24), encoded by TRUNC_070__k141_21507_33.
- dTDPglucose -> H2O + dTDP-4-oxo-6-deoxy-D-glucose in the cytosol. dTDPglucose 4,6-hydro-lyase (EC 4.2.1.46), encoded by TRUNC_070__k141_21924_17.

dTDP-L-megosamine biosynthesis
- Glucose-1-phosphate + TTP <-> PPi + dTDPglucose in the cytosol. dTTP:alpha-D-glucose-1-phosphate thymidylyltransferase (EC 2.7.7.24), encoded by TRUNC_070__k141_21507_33.
- dTDPglucose -> H2O + dTDP-4-oxo-6-deoxy-D-glucose in the cytosol. dTDPglucose 4,6-hydro-lyase (EC 4.2.1.46), encoded by TRUNC_070__k141_21924_17.

dTDP-D-beta-fucofuranose biosynthesis
- Glucose-1-phosphate + TTP <-> PPi + dTDPglucose in the cytosol. dTTP:alpha-D-glucose-1-phosphate thymidylyltransferase (EC 2.7.7.24), encoded by TRUNC_070__k141_21507_33.
- dTDPglucose -> H2O + dTDP-4-oxo-6-deoxy-D-glucose in the cytosol. dTDPglucose 4,6-hydro-lyase (EC 4.2.1.46), encoded by TRUNC_070__k141_21924_17.

dTDP-3-acetamido-3,6-dideoxy-alpha-D-glucose biosynthesis
- Glucose-1-phosphate + TTP <-> PPi + dTDPglucose in the cytosol. dTTP:alpha-D-glucose-1-phosphate thymidylyltransferase (EC 2.7.7.24), encoded by TRUNC_070__k141_21507_33.
- dTDPglucose -> H2O + dTDP-4-oxo-6-deoxy-D-glucose in the cytosol. dTDPglucose 4,6-hydro-lyase (EC 4.2.1.46), encoded by TRUNC_070__k141_21924_17.

dTDP-6-deoxy-alpha-D-allose biosynthesis
- Glucose-1-phosphate + TTP <-> PPi + dTDPglucose in the cytosol. dTTP:alpha-D-glucose-1-phosphate thymidylyltransferase (EC 2.7.7.24), encoded by TRUNC_070__k141_21507_33.
- dTDPglucose -> H2O + dTDP-4-oxo-6-deoxy-D-glucose in the cytosol. dTDPglucose 4,6-hydro-lyase (EC 4.2.1.46), encoded by TRUNC_070__k141_21924_17.

dTDP-alpha-D-mycaminose biosynthesis
- Glucose-1-phosphate + TTP <-> PPi + dTDPglucose in the cytosol. dTTP:alpha-D-glucose-1-phosphate thymidylyltransferase (EC 2.7.7.24), encoded by TRUNC_070__k141_21507_33.
- dTDPglucose -> H2O + dTDP-4-oxo-6-deoxy-D-glucose in the cytosol. dTDPglucose 4,6-hydro-lyase (EC 4.2.1.46), encoded by TRUNC_070__k141_21924_17.

dTDP-beta-L-4-epi-vancosamine biosynthesis
- Glucose-1-phosphate + TTP <-> PPi + dTDPglucose in the cytosol. dTTP:alpha-D-glucose-1-phosphate thymidylyltransferase (EC 2.7.7.24), encoded by TRUNC_070__k141_21507_33.
- dTDPglucose -> H2O + dTDP-4-oxo-6-deoxy-D-glucose in the cytosol. dTDPglucose 4,6-hydro-lyase (EC 4.2.1.46), encoded by TRUNC_070__k141_21924_17.

dTDP-beta-L-digitoxose biosynthesis
- Glucose-1-phosphate + TTP <-> PPi + dTDPglucose in the cytosol. dTTP:alpha-D-glucose-1-phosphate thymidylyltransferase (EC 2.7.7.24), encoded by TRUNC_070__k141_21507_33.
- dTDPglucose -> H2O + dTDP-4-oxo-6-deoxy-D-glucose in the cytosol. dTDPglucose 4,6-hydro-lyase (EC 4.2.1.46), encoded by TRUNC_070__k141_21924_17.

dTDP-D-ravidosamine and dTDP-4-acetyl-D-ravidosamine biosynthesis
- Glucose-1-phosphate + TTP <-> PPi + dTDPglucose in the cytosol. dTTP:alpha-D-glucose-1-phosphate thymidylyltransferase (EC 2.7.7.24), encoded by TRUNC_070__k141_21507_33.
- dTDPglucose -> H2O + dTDP-4-oxo-6-deoxy-D-glucose in the cytosol. dTDPglucose 4,6-hydro-lyase (EC 4.2.1.46), encoded by TRUNC_070__k141_21924_17.

glycerol degradation III
- H+ + NADH + Propanal <-> NAD + Optal in the cytosol. Propane-1,3-diol:NAD+ 1-oxidoreductase (EC 1.1.1.1), encoded by TRUNC_070__k141_11329_27 or TRUNC_070__k141_2431_24.

L-lysine degradation IV
- H2O + NAD + 5-Oxopentanoate <-> 2 H+ + NADH + Glutarate in the cytosol. glutarate-semialdehyde:NAD+ oxidoreductase (EC 1.2.1.20), encoded by TRUNC_070__k141_48685_4.

gentisate degradation II
- D-Malate <-> H2O + Maleate in the cytosol. (R)-Malate hydro-lyase (EC 4.2.1.31), encoded by TRUNC_070__k141_21507_23.

D-xylose degradation VI
- D-Xylonate -> H2O + 2-Dehydro-3-deoxy-D-xylonate in the cytosol. D-Xylonate hydro-lyase (EC 4.2.1.82), encoded by TRUNC_070__k141_20443_144.

pyrimidine ribonucleosides degradation
- Phosphate + Deoxyuridine <-> Uracil + deoxyribose-1-phosphate in the cytosol. deoxyuridine:orthophosphate 2-deoxy-D-ribosyltransferase (EC 2.4.2.1), encoded by TRUNC_070__k141_45374_24.

L-arabinose degradation V
- L-Arabinonate -> H2O + 2-Dehydro-3-deoxy-L-pentonate in the cytosol. L-Arabinonate hydro-lyase (EC 4.2.1.25), encoded by TRUNC_070__k141_20443_144.

phenylethylamine degradation I
- H2O + NAD + alpha-Tolualdehyde <-> H+ + NADH + PACT in the cytosol. Phenylacetaldehyde:NAD+ oxidoreductase (EC 1.2.1.5), encoded by TRUNC_070__k141_48685_4.

phenylethylamine degradation II
- H2O + NAD + alpha-Tolualdehyde <-> H+ + NADH + PACT in the cytosol. Phenylacetaldehyde:NAD+ oxidoreductase (EC 1.2.1.5), encoded by TRUNC_070__k141_48685_4.

styrene degradation
- H2O + NAD + alpha-Tolualdehyde <-> H+ + NADH + PACT in the cytosol. Phenylacetaldehyde:NAD+ oxidoreductase (EC 1.2.1.5), encoded by TRUNC_070__k141_48685_4.

phenylethanol degradation
- H2O + NAD + alpha-Tolualdehyde <-> H+ + NADH + PACT in the cytosol. Phenylacetaldehyde:NAD+ oxidoreductase (EC 1.2.1.5), encoded by TRUNC_070__k141_48685_4.

glycine betaine biosynthesis I (Gram-negative bacteria)
- H2O + NAD + Betaine aldehyde -> 2 H+ + NADH + BET in the cytosol. p-cumic alcohol:NAD+ oxidoreductase (EC 1.2.1.8), encoded by TRUNC_070__k141_48685_4.
- H2O + NADP + Betaine aldehyde <-> 2 H+ + NADPH + BET in the cytosol. p-Cumic alcohol:NADP+ oxidoreductase (EC 1.2.1.8), encoded by TRUNC_070__k141_48685_4.

choline degradation I
- H2O + NAD + Betaine aldehyde -> 2 H+ + NADH + BET in the cytosol. p-cumic alcohol:NAD+ oxidoreductase (EC 1.2.1.8), encoded by TRUNC_070__k141_48685_4.
- H2O + NADP + Betaine aldehyde <-> 2 H+ + NADPH + BET in the cytosol. p-Cumic alcohol:NADP+ oxidoreductase (EC 1.2.1.8), encoded by TRUNC_070__k141_48685_4.

glycine betaine biosynthesis II (Gram-positive bacteria)
- H2O + NAD + Betaine aldehyde -> 2 H+ + NADH + BET in the cytosol. p-cumic alcohol:NAD+ oxidoreductase (EC 1.2.1.8), encoded by TRUNC_070__k141_48685_4.
- H2O + NADP + Betaine aldehyde <-> 2 H+ + NADPH + BET in the cytosol. p-Cumic alcohol:NADP+ oxidoreductase (EC 1.2.1.8), encoded by TRUNC_070__k141_48685_4.

TYR-DEG-4HPAC
- H2O + NAD + 4-Hydroxyphenylacetaldehyde <-> 2 H+ + NADH + 4-Hydroxyphenylacetate in the cytosol. 4-Hydroxyphenylacetaldehyde:NAD+ oxidoreductase (EC 1.2.1.29), encoded by TRUNC_070__k141_48685_4.

catechol degradation to 2-hydroxypentadienoate II
- H2O + NAD + 2-Hydroxymuconic semialdehyde <-> 2 H+ + NADH + 2-Hydroxymuconate in the cytosol. 2-Hydroxymuconate semialdehyde:NAD+ 6-oxidoreductase (EC 1.2.1.85), encoded by TRUNC_070__k141_48685_4.

protocatechuate degradation III (para-cleavage pathway)
- H2O + NAD + 2-Hydroxymuconic semialdehyde <-> 2 H+ + NADH + 2-Hydroxymuconate in the cytosol. 2-Hydroxymuconate semialdehyde:NAD+ 6-oxidoreductase (EC 1.2.1.85), encoded by TRUNC_070__k141_48685_4.

4-amino-3-hydroxybenzoate degradation
- H2O + NAD + 2-Hydroxymuconic semialdehyde <-> 2 H+ + NADH + 2-Hydroxymuconate in the cytosol. 2-Hydroxymuconate semialdehyde:NAD+ 6-oxidoreductase (EC 1.2.1.85), encoded by TRUNC_070__k141_48685_4.

2,3-dihydroxybenzoate degradation
- H2O + NAD + 2-Hydroxymuconic semialdehyde <-> 2 H+ + NADH + 2-Hydroxymuconate in the cytosol. 2-Hydroxymuconate semialdehyde:NAD+ 6-oxidoreductase (EC 1.2.1.85), encoded by TRUNC_070__k141_48685_4.

phenylmercury acetate degradation
- H+ + NADPH + Hg2+ -> NADP + Hg in the cytosol. Hg:NADP+ oxidoreductase (EC 1.16.1.1), encoded by TRUNC_070__k141_22112_46 or TRUNC_070__k141_38696_35.

spermine biosynthesis
- Spermidine + S-Adenosylmethioninamine <-> H+ + 5-Methylthioadenosine + Spermine in the cytosol. S-adenosylmethioninamine:spermidine 3-aminopropyltransferase (EC 2.5.1.16), no gene assigned.